Pyruvate metabolism - Salmonella enterica subsp. enterica serovar Typhimurium D23580
KEGG pathway sev00620
Organism: Salmonella enterica subsp. enterica serovar Typhimurium D23580 (Prokaryotes > Bacteria > Enterobacteria > Salmonella)
The steps and any description are KEGG's general ones. This genome's genes are matched to them by orthology.
Only part of this genome's gene assignments is listed here.
Class: Metabolism > Carbohydrate metabolism

Pyruvate oxidation, pyruvate => acetyl-CoA (module M00307, complete in this genome):
(1) Pyruvate + Thiamin diphosphate => 2-(alpha-Hydroxyethyl)thiamine diphosphate. Pyruvate + Thiamin diphosphate <=> 2-(alpha-Hydroxyethyl)thiamine diphosphate + CO2 (R00014, EC 1.2.4.1). Catalysed by pyruvate dehydrogenase E1 component: STMMW_01581.
(2) 2-(alpha-Hydroxyethyl)thiamine diphosphate + Enzyme N6-(lipoyl)lysine <=> [Dihydrolipoyllysine-residue acetyltransferase] S-acetyldihydrolipoyllysine + Thiamin diphosphate (R03270, EC 1.2.4.1). Catalysed by pyruvate dehydrogenase E1 component: STMMW_01581.
(3) [Dihydrolipoyllysine-residue acetyltransferase] S-acetyldihydrolipoyllysine <=> Acetyl-CoA + Enzyme N6-(dihydrolipoyl)lysine. Acetyl-CoA + Enzyme N6-(dihydrolipoyl)lysine <=> CoA + [Dihydrolipoyllysine-residue acetyltransferase] S-acetyldihydrolipoyllysine (R02569, EC 2.3.1.12). Catalysed by pyruvate dehydrogenase E2 component (dihydrolipoyllysine-residue acetyltransferase): STMMW_01591.
Alternative to steps 1-3: Pyruvate => Acetyl-CoA. Pyruvate + CoA + NAD+ <=> Acetyl-CoA + CO2 + NADH + H+ (R00209, EC 1.2.1.104). Catalysed by pyruvate dehydrogenase E1 component: STMMW_01581; dihydrolipoyl dehydrogenase: STMMW_01601; pyruvate dehydrogenase E2 component (dihydrolipoyllysine-residue acetyltransferase): STMMW_01591. Alternatively: 2 Reduced ferredoxin + Acetyl-CoA + CO2 + 2 H+ <=> 2 Oxidized ferredoxin + Pyruvate + CoA (R01196, EC 1.2.7.1). Catalysed by pyruvate-ferredoxin/flavodoxin oxidoreductase: STMMW_16461. Alternatively: Pyruvate + CoA + Oxidized flavodoxin <=> Acetyl-CoA + CO2 + Reduced flavodoxin (R10866, EC 1.2.8.1). Catalysed by pyruvate-ferredoxin/flavodoxin oxidoreductase: STMMW_16461.
(4) Enzyme N6-(dihydrolipoyl)lysine <=> Enzyme N6-(lipoyl)lysine. Enzyme N6-(dihydrolipoyl)lysine + NAD+ <=> Enzyme N6-(lipoyl)lysine + NADH + H+ (R07618, EC 1.8.1.4). Catalysed by dihydrolipoyl dehydrogenase: STMMW_01601.

Phosphate acetyltransferase-acetate kinase pathway, acetyl-CoA => acetate (module M00579, complete in this genome):
(1) Acetyl-CoA <=> Acetyl phosphate. Acetyl-CoA + Orthophosphate <=> CoA + Acetyl phosphate (R00230, EC 2.3.1.8). Catalysed by phosphotransacetylase: STMMW_24851; phosphate acetyltransferase: STMMW_23601.
(2) Acetyl phosphate <=> Acetate. ATP + Acetate <=> ADP + Acetyl phosphate (R00315, EC 2.7.2.1). Catalysed by acetate kinase: STMMW_23591.

CAM (Crassulacean acid metabolism), dark (module M00168, complete in this genome):
(1) Phosphoenolpyruvate + CO2 => Oxaloacetate. Orthophosphate + Oxaloacetate <=> H2O + Phosphoenolpyruvate + CO2 (R00345, EC 4.1.1.31). Catalysed by phosphoenolpyruvate carboxylase: STMMW_40841.
(2) Oxaloacetate <=> (S)-Malate. (S)-Malate + NAD+ <=> Oxaloacetate + NADH + H+ (R00342, EC 1.1.1.37). Catalysed by malate dehydrogenase: STMMW_33571.

Further reactions:
(S)-Malate <=> Pyruvate + CO2. (S)-Malate + NADP+ <=> Pyruvate + CO2 + NADPH + H+ (R00216, EC 1.1.1.40). Catalysed by malate dehydrogenase (oxaloacetate-decarboxylating)(NADP+): STMMW_24911.
Pyruvate <=> Phosphoenolpyruvate. ATP + Pyruvate + H2O <=> AMP + Phosphoenolpyruvate + Orthophosphate (R00199, EC 2.7.9.2). Catalysed by pyruvate, water dikinase: STMMW_13561.
Phosphoenolpyruvate => Pyruvate. ATP + Pyruvate <=> ADP + Phosphoenolpyruvate (R00200, EC 2.7.1.40). Catalysed by pyruvate kinase: STMMW_13831, STMMW_18691.
Acetyl phosphate => Acetate. Acetyl phosphate + H2O <=> Acetate + Orthophosphate (R00317, EC 3.6.1.7). Catalysed by acylphosphatase: STMMW_10961.
Acetyl-CoA + Formate <=> Pyruvate. Acetyl-CoA + Formate <=> CoA + Pyruvate (R00212, EC 2.3.1.54). Catalysed by formate C-acetyltransferase: STMMW_09841, STMMW_32411.
Acetate <=> Acetyl adenylate. ATP + Acetate <=> Diphosphate + Acetyl adenylate (R00316, EC 6.2.1.1). Catalysed by acetyl-CoA synthetase: STMMW_42261.
Acetyl adenylate <=> Acetyl-CoA. Acetyl adenylate + CoA <=> AMP + Acetyl-CoA (R00236, EC 6.2.1.1). Catalysed by acetyl-CoA synthetase: STMMW_42261.
Acetyl-CoA => Acetoacetyl-CoA. 2 Acetyl-CoA <=> CoA + Acetoacetyl-CoA (R00238, EC 2.3.1.9). Catalysed by acetyl-CoA C-acetyltransferase: STMMW_29811.
Acetyl-CoA => (S)-Malate. (S)-Malate + CoA <=> Acetyl-CoA + H2O + Glyoxylate (R00472, EC 2.3.3.9). Catalysed by malate synthase: STMMW_41321.
(S)-Malate <=> Pyruvate. (S)-Malate + NAD+ <=> Pyruvate + CO2 + NADH + H+ (R00214, EC 1.1.1.38). Catalysed by malate dehydrogenase (oxaloacetate-decarboxylating): STMMW_15611.
Pyruvate => Acetate. Pyruvate + Ubiquinone + H2O <=> Acetate + Ubiquinol + CO2 (R03145, EC 1.2.5.1). Catalysed by pyruvate dehydrogenase (quinone): STMMW_09481.
Acetyl-CoA => Malonyl-CoA. ATP + Acetyl-CoA + HCO3- <=> ADP + Orthophosphate + Malonyl-CoA (R00742, EC 6.4.1.2). Catalysed by acetyl-CoA carboxylase, biotin carboxylase subunit: STMMW_33781; acetyl-CoA carboxylase carboxyl transferase subunit alpha: STMMW_02381; acetyl-CoA carboxylase carboxyl transferase subunit beta: STMMW_23881; acetyl-CoA carboxylase biotin carboxyl carrier protein: STMMW_33771.
Acetyl-CoA => alpha-Isopropylmalate. alpha-Isopropylmalate + CoA <=> Acetyl-CoA + 3-Methyl-2-oxobutanoic acid + H2O (R01213, EC 2.3.3.13). Catalysed by 2-isopropylmalate synthase: STMMW_01191.
Pyruvate <=> (R)-Lactate. (R)-Lactate + Quinone <=> Pyruvate + Hydroquinone (R11591, EC 1.1.5.12). Catalysed by D-lactate dehydrogenase (quinone): STMMW_21991.
(R)-Lactate <=> Pyruvate. (R)-Lactate + NAD+ <=> Pyruvate + NADH + H+ (R00704, EC 1.1.1.28). Catalysed by D-lactate dehydrogenase (quinone): STMMW_21991; D-lactate dehydrogenase: STMMW_16421.
Oxaloacetate <=> Phosphoenolpyruvate. ATP + Oxaloacetate <=> ADP + Phosphoenolpyruvate + CO2 (R00341, EC 4.1.1.49). Catalysed by phosphoenolpyruvate carboxykinase (ATP): STMMW_34901.
Phosphoenolpyruvate => Pyruvate. Nucleoside triphosphate + Pyruvate <=> NDP + Phosphoenolpyruvate (R02320, EC 2.7.1.40). Catalysed by pyruvate kinase: STMMW_13831, STMMW_18691.
Oxaloacetate => Pyruvate. Oxaloacetate + 2 Sodium cation <=> Pyruvate + CO2 + 2 Sodium cation (R12212, EC 7.2.4.2). Catalysed by oxaloacetate decarboxylase (Na+ extruding) subunit alpha: STMMW_00561, STMMW_08191, STMMW_33511; oxaloacetate decarboxylase (Na+ extruding) subunit gamma: STMMW_00571, STMMW_08181; carboxybiotin decarboxylase: STMMW_00551, STMMW_08201, STMMW_33501.
(S)-Malate <=> Fumarate. (S)-Malate <=> Fumarate + H2O (R01082, EC 4.2.1.2). Catalysed by fumarate hydratase D: STMMW_13931; fumarate hydratase, class I: STMMW_14691, STMMW_42511; fumarate hydratase subunit alpha: STMMW_08141; fumarate hydratase subunit beta: STMMW_08131; fumarate hydratase, class II: STMMW_14701.
Fumarate => Succinate. Quinone + Succinate <=> Hydroquinone + Fumarate (R02164, EC 1.3.5.1). Catalysed by succinate dehydrogenase flavoprotein subunit: STMMW_42911; succinate dehydrogenase iron-sulfur subunit: STMMW_42901.
(S)-Lactate => Pyruvate. (S)-Lactate + 2 Ferricytochrome c <=> Pyruvate + 2 Ferrocytochrome c + 2 H+ (R00196, EC 1.1.2.3). Catalysed by L-lactate dehydrogenase (cytochrome): STMMW_36821.
Ethanol <=> Acetaldehyde. Ethanol + NADP+ <=> Acetaldehyde + NADPH + H+ (R00746, EC 1.1.1.2). Catalysed by alcohol/geraniol dehydrogenase (NADP+): STMMW_44321.
Acetaldehyde <=> Acetyl-CoA. Acetaldehyde + CoA + NAD+ <=> Acetyl-CoA + NADH + H+ (R00228, EC 1.2.1.10). Catalysed by acetaldehyde dehydrogenase / alcohol dehydrogenase: STMMW_17441.
Acetaldehyde <=> Acetate. Acetaldehyde + NADP+ + H2O <=> Acetate + NADPH + H+ (R00711, EC 1.2.1.-). Catalysed by aldehyde dehydrogenase: STMMW_36681.
Ethanol <=> Acetaldehyde. Ethanol + NAD+ <=> Acetaldehyde + NADH + H+ (R00754, EC 1.1.1.1). Catalysed by alcohol dehydrogenase: STMMW_40091; S-(hydroxymethyl)glutathione dehydrogenase / alcohol dehydrogenase: STMMW_16221; acetaldehyde dehydrogenase / alcohol dehydrogenase: STMMW_17441; alcohol dehydrogenase, propanol-preferring: STMMW_15621.
(R)-S-Lactoylglutathione => (R)-Lactate. (R)-S-Lactoylglutathione + H2O <=> Glutathione + (R)-Lactate (R01736, EC 3.1.2.6). Catalysed by hydroxyacylglutathione hydrolase: STMMW_02601, STMMW_10081.
(R)-Lactaldehyde <=> Methylglyoxal. (R)-Lactaldehyde + NAD+ <=> Methylglyoxal + NADH + H+ (R02527, EC 1.1.1.79). Catalysed by glyoxylate/hydroxypyruvate reductase: STMMW_11431.
(R)-S-Lactoylglutathione <=> Methylglyoxal. (R)-S-Lactoylglutathione <=> Glutathione + Methylglyoxal (R02530, EC 4.4.1.5). Catalysed by lactoylglutathione lyase: STMMW_14381.

Other genes on the map:
STMMW_36361: putative 2-hydroxyacid dehydrogenase [K00090; EC 1.1.1.79, 1.1.1.81, 1.1.1.215]

Modules complete in this genome:
Phosphate acetyltransferase-acetate kinase pathway, acetyl-CoA => acetate (M00579)
CAM (Crassulacean acid metabolism), dark (M00168)
Pyruvate oxidation, pyruvate => acetyl-CoA (M00307)
